Organism: Bos taurus
Category: Metabolite Pathway / Metabolic
Propagated by homology from SMP0015630

## Summary
Phosphatidylethanolamines (PE) are a class of phospholipids that incorporate a phosphoric acid headgroup into a diacylglycerol backbone. They are the second most abundant phospholipid in eukaryotic cell membranes, and contrary to phosphatidylcholine, it is concentrated with phosphatidylserine in the cell membrane's inner leaflet. In the visualization, all enzymes that are dark green in colour are membrane-localized. The first pathway synthesizes phosphatidylethanolamine from ethanolamine via the Kennedy pathway. First, the cytosol-localized enzyme choline/ethanolamine kinase catalyzes the conversion of choline into phosphocholine. Second, choline-phosphate cytidylyltransferase, localized to the endoplasmic reticulum membrane, catalyzes the conversion of phosphocholine to CDP-choline. Last, choline/ethanolaminephosphotransferase catalyzes phosphatidylcholine biosynthesis from CDP-choline. It requires either magnesium or manganese ions as cofactors. Phosphatidylethanolamine is also synthesized from phosphatidylserine at the mitochondrial inner membrane by phosphatidylserine decarboxylase. Phosphatidylserine, itself, is synthesized using a base-exchange reaction with phosphatidylcholine. This reaction is catalyzed by phosphatidylserine synthase which is located in the endoplasmic reticulum membrane.

## Steps
1. PC(20:5(5Z,8Z,11Z,14Z,17Z)/22:5(4Z,7Z,10Z,13Z,16Z)) + L-Serine => Choline + PS(20:5(5Z,8Z,11Z,14Z,17Z)/22:5(4Z,7Z,10Z,13Z,16Z)); catalyst: Phosphatidylserine synthase 1 (PTDSS1); EC 2.7.8.-
2. Transport: PS(20:5(5Z,8Z,11Z,14Z,17Z)/22:5(4Z,7Z,10Z,13Z,16Z)) [Endoplasmic Reticulum Membrane] => PS(20:5(5Z,8Z,11Z,14Z,17Z)/22:5(4Z,7Z,10Z,13Z,16Z)) [Mitochondrial Inner Membrane]
3. PS(20:5(5Z,8Z,11Z,14Z,17Z)/22:5(4Z,7Z,10Z,13Z,16Z)) => PE(20:5(5Z,8Z,11Z,14Z,17Z)/22:5(4Z,7Z,10Z,13Z,16Z)) + Carbon dioxide; catalyst: Phosphatidylserine decarboxylase proenzyme, mitochondrial (PISD)
4. Transport: PE(20:5(5Z,8Z,11Z,14Z,17Z)/22:5(4Z,7Z,10Z,13Z,16Z)) [Endoplasmic Reticulum Membrane] => PE(20:5(5Z,8Z,11Z,14Z,17Z)/22:5(4Z,7Z,10Z,13Z,16Z)) [Mitochondrial Inner Membrane]
5. Ethanolamine + Adenosine triphosphate => Adenosine diphosphate + Hydrogen Ion + O-Phosphoethanolamine; catalyst: Choline kinase alpha (CHKA); EC 2.7.1.82
6. Cytidine triphosphate + O-Phosphoethanolamine => CDP-Ethanolamine + Pyrophosphate; catalyst: Ethanolamine-phosphate cytidylyltransferase (PCYT2); EC 2.7.7.14
7. CDP-Ethanolamine + DG(20:5(5Z,8Z,11Z,14Z,17Z)/22:5(4Z,7Z,10Z,13Z,16Z)/0:0) => Cytidine monophosphate + PE(20:5(5Z,8Z,11Z,14Z,17Z)/22:5(4Z,7Z,10Z,13Z,16Z)); catalyst: Ethanolaminephosphotransferase 1 (SELENOI)

## Linked pathways
Phosphatidylcholine Biosynthesis via PC(20:5(5Z,8Z,11Z,14Z,17Z)/22:5(4Z,7Z,10Z,13Z,16Z))

## Proteins
Phosphatidylserine decarboxylase proenzyme, mitochondrial (PISD, Q58DH2); Ethanolamine-phosphate cytidylyltransferase (PCYT2, Q5EA75); Choline kinase alpha (CHKA, F1MI39); Phosphatidylserine synthase 1 (PTDSS1, Q2KHY9); Ethanolaminephosphotransferase 1 (SELENOI, Q17QM4)

## Metabolites
Adenosine diphosphate; Adenosine triphosphate; CDP-Ethanolamine; Carbon dioxide; Choline; Cytidine monophosphate; Cytidine triphosphate; DG(20:5(5Z,8Z,11Z,14Z,17Z)/22:5(4Z,7Z,10Z,13Z,16Z)/0:0); Ethanolamine; Hydrogen Ion; L-Serine; O-Phosphoethanolamine; PC(20:5(5Z,8Z,11Z,14Z,17Z)/22:5(4Z,7Z,10Z,13Z,16Z)); PE(20:5(5Z,8Z,11Z,14Z,17Z)/22:5(4Z,7Z,10Z,13Z,16Z)); PS(20:5(5Z,8Z,11Z,14Z,17Z)/22:5(4Z,7Z,10Z,13Z,16Z)); Pyrophosphate

## References
PMID 19393038, PMID 16305752, PMID 6859873

Pathway: Phosphatidylethanolamine Biosynthesis PE(20:5(5Z,8Z,11Z,14Z,17Z)/22:5(4Z,7Z,10Z,13Z,16Z)) (SMP0082624, PW083642)